Fatty acid synthesis in Escherichia coli P0304816 6
Subsystem of AGORA2 Escherichia coli P0304816 6, a genome-scale metabolic model of Escherichia coli P0304816 6, version 2.01. It holds 127 reactions and 10 genes.

1. 2-methylpropionyl-ACPmalonyl-[acyl-carrier-protein] C-acyltransferase (decarboxylating) (3OAS2M3), EC 2.3.1.41
   2-methylpropionyl-ACP,isobutyryl-ACP + H+ + Malonyl-[acyl-carrier protein] => 4-methyl-3-oxo-pentanoyl-ACP + acyl carrier protein + CO2  (cytosol)
   Genes: ECP03048166_RS08555 and ECP03048166_RS08535
   MetaNetX MNXR47568

2. 4-methyl-3-oxo-pentanoyl-ACPNADP+ oxidoreductase (3OAR4M5), EC 1.1.1.100
   4-methyl-3-oxo-pentanoyl-ACP + H+ + NADPH <=> 4-methyl-3-hydroxy-pentanoyl-ACP + NADP+  (cytosol)
   Genes: ECP03048166_RS08545 or ECP03048166_RS24840
   MetaNetX MNXR27684

3. 3-methylbutanoyl-ACPmalonyl-[acyl-carrier-protein] C-acyltransferase (decarboxylating) (3OAS3M4), EC 2.3.1.41
   3-methylbutanoyl-ACP,isovaleryl-ACP + H+ + Malonyl-[acyl-carrier protein] => 5-methyl-3-oxo-hexanoyl-ACP + acyl carrier protein + CO2  (cytosol)
   Genes: ECP03048166_RS08535 and ECP03048166_RS08555
   MetaNetX MNXR47561

4. 5-methyl-3-oxo-hexanoyl-ACPNADP+ oxidoreductase (3OAR5M6), EC 1.1.1.100
   5-methyl-3-oxo-hexanoyl-ACP + H+ + NADPH <=> 5-methyl-3-hydroxy-hexanoyl-ACP + NADP+  (cytosol)
   Genes: ECP03048166_RS24840 or ECP03048166_RS08545
   MetaNetX MNXR27659

5. 5-methyl-3-hydroxy-hexanoyl-ACP hydro-lyase (3HAD5M6), EC 4.2.1.59
   5-methyl-3-hydroxy-hexanoyl-ACP => 5-methyl-trans-hex-2-enoyl-ACP + H2O  (cytosol)
   MetaNetX MNXR27660

6. 5-methyl-trans-hex-2-enoyl-ACPNAD+ oxidoreductase (A-specific) (EAR5M6x), EC 1.3.1.9
   5-methyl-trans-hex-2-enoyl-ACP + H+ + NADH => 5-methyl-hexanoyl-ACP + NAD+  (cytosol)
   Genes: ECP03048166_RS09820
   MetaNetX MNXR27713

7. 5-methyl-hexanoyl-ACPmalonyl-[acyl-carrier-protein] C-acyltransferase (decarboxylating) (3OAS5M6), EC 2.3.1.41
   5-methyl-hexanoyl-ACP + H+ + Malonyl-[acyl-carrier protein] => 7-methyl-3-oxo-octanoyl-ACP + acyl carrier protein + CO2  (cytosol)
   Genes: ECP03048166_RS08555 and ECP03048166_RS08535
   MetaNetX MNXR47562

8. 7-methyl-3-oxo-octanoyl-ACPNADP+ oxidoreductase (3OAR7M8), EC 1.1.1.100
   7-methyl-3-oxo-octanoyl-ACP + H+ + NADPH <=> 7-methyl-3-hydroxy-octanoyl-ACP + NADP+  (cytosol)
   Genes: ECP03048166_RS08545 or ECP03048166_RS24840
   MetaNetX MNXR27663

9. 7-methyl-3-hydroxy-octanoyl-ACP hydro-lyase (3HAD7M8), EC 4.2.1.59
   7-methyl-3-hydroxy-octanoyl-ACP => 7-methyl-trans-oct-2-enoyl-ACP + H2O  (cytosol)
   MetaNetX MNXR27664

10. 7-methyl-trans-oct-2-enoyl-ACPNAD+ oxidoreductase (A-specific) (EAR7M8x), EC 1.3.1.9
   7-methyl-trans-oct-2-enoyl-ACP + H+ + NADH => 7-methyl-octanoyl-ACP + NAD+  (cytosol)
   Genes: ECP03048166_RS09820
   MetaNetX MNXR27714

11. 7-methyl-octanoyl-ACPmalonyl-[acyl-carrier-protein] C-acyltransferase (decarboxylating) (3OAS7M8), EC 2.3.1.41
   7-methyl-octanoyl-ACP + H+ + Malonyl-[acyl-carrier protein] => 9-methyl-3-oxo-decanoyl-ACP + acyl carrier protein + CO2  (cytosol)
   Genes: ECP03048166_RS08555 and ECP03048166_RS08535
   MetaNetX MNXR47563

12. 9-methyl-3-oxo-decanoyl-ACPNADP+ oxidoreductase (3OAR9M10), EC 1.1.1.100
   9-methyl-3-oxo-decanoyl-ACP + H+ + NADPH <=> 9-methyl-3-hydroxy-decanoyl-ACP + NADP+  (cytosol)
   Genes: ECP03048166_RS24840 or ECP03048166_RS08545
   MetaNetX MNXR27667

13. 9-methyl-3-hydroxy-decanoyl-ACP hydro-lyase (3HAD9M10), EC 4.2.1.59
   9-methyl-3-hydroxy-decanoyl-ACP => 9-methyl-trans-dec-2-enoyl-ACP + H2O  (cytosol)
   MetaNetX MNXR27668

14. 9-methyl-trans-dec-2-enoyl-ACPNAD+ oxidoreductase (A-specific) (EAR9M10x), EC 1.3.1.9
   9-methyl-trans-dec-2-enoyl-ACP + H+ + NADH => 9-methyl-decanoyl-ACP + NAD+  (cytosol)
   Genes: ECP03048166_RS09820
   MetaNetX MNXR27715

15. 9-methyl-decanoyl-ACPmalonyl-[acyl-carrier-protein] C-acyltransferase (decarboxylating) (3OAS9M10), EC 2.3.1.41
   9-methyl-decanoyl-ACP + H+ + Malonyl-[acyl-carrier protein] => 11-methyl-3-oxo-dodecanoyl-ACP + acyl carrier protein + CO2  (cytosol)
   Genes: ECP03048166_RS08535 and ECP03048166_RS08555
   MetaNetX MNXR47564

16. 11-methyl-3-oxo-dodecanoyl-ACPNADP+ oxidoreductase (3OAR11M12), EC 1.1.1.100
   11-methyl-3-oxo-dodecanoyl-ACP + H+ + NADPH <=> 11-methyl-3-hydroxy-dodecanoyl-ACP + NADP+  (cytosol)
   Genes: ECP03048166_RS08545 or ECP03048166_RS24840
   MetaNetX MNXR27671

17. 11-methyl-3-hydroxy-dodecanoyl-ACP hydro-lyase (3HAD11M12), EC 4.2.1.59
   11-methyl-3-hydroxy-dodecanoyl-ACP => 11-methyl-trans-dodec-2-enoyl-ACP + H2O  (cytosol)
   MetaNetX MNXR27672

18. 11-methyl-trans-dodec-2-enoyl-ACPNAD+ oxidoreductase (A-specific) (EAR11M12x), EC 1.3.1.9
   11-methyl-trans-dodec-2-enoyl-ACP + H+ + NADH => 11-methyl-dodecanoyl-ACP + NAD+  (cytosol)
   Genes: ECP03048166_RS09820
   MetaNetX MNXR27716

19. 11-methyl-dodecanoyl-ACPmalonyl-[acyl-carrier-protein] C-acyltransferase (decarboxylating) (3OAS11M12), EC 2.3.1.41
   11-methyl-dodecanoyl-ACP + H+ + Malonyl-[acyl-carrier protein] => 13-methyl-3-oxo-tetra-decanoyl-ACP + acyl carrier protein + CO2  (cytosol)
   Genes: ECP03048166_RS08555 and ECP03048166_RS08535
   MetaNetX MNXR47565

20. 13-methyl-3-oxo-tetra-decanoyl-ACPNADP+ oxidoreductase (3OAR13M14), EC 1.1.1.100
   13-methyl-3-oxo-tetra-decanoyl-ACP + H+ + NADPH <=> 13-methyl-3-hydroxy-tetra-decanoyl-ACP + NADP+  (cytosol)
   Genes: ECP03048166_RS24840 or ECP03048166_RS08545
   MetaNetX MNXR27675

21. 13-methyl-3-hydroxy-tetra-decanoyl-ACP hydro-lyase (3HAD13M14), EC 4.2.1.59
   13-methyl-3-hydroxy-tetra-decanoyl-ACP => 13-methyl-trans-tetra-dec-2-enoyl-ACP + H2O  (cytosol)
   MetaNetX MNXR27676

22. 13-methyl-trans-tetra-dec-2-enoyl-ACPNAD+ oxidoreductase (A-specific) (EAR13M14x), EC 1.3.1.9
   13-methyl-trans-tetra-dec-2-enoyl-ACP + H+ + NADH => 13-methyl-tetra-decanoyl-ACP + NAD+  (cytosol)
   Genes: ECP03048166_RS09820
   MetaNetX MNXR27717

23. 13-methyl-tetra-decanoyl-ACPmalonyl-[acyl-carrier-protein] C-acyltransferase (decarboxylating) (3OAS13M14), EC 2.3.1.41
   13-methyl-tetra-decanoyl-ACP + H+ + Malonyl-[acyl-carrier protein] => 15-methyl-3-oxo-hexa-decanoyl-ACP + acyl carrier protein + CO2  (cytosol)
   Genes: ECP03048166_RS08535 and ECP03048166_RS08555
   MetaNetX MNXR47566

24. 15-methyl-3-oxo-hexa-decanoyl-ACPNADP+ oxidoreductase (3OAR15M16), EC 1.1.1.100
   15-methyl-3-oxo-hexa-decanoyl-ACP + H+ + NADPH <=> 15-methyl-3-hydroxy-hexa-decanoyl-ACP + NADP+  (cytosol)
   Genes: ECP03048166_RS24840 or ECP03048166_RS08545
   MetaNetX MNXR27679

25. 15-methyl-3-hydroxy-hexa-decanoyl-ACP hydro-lyase (3HAD15M16), EC 4.2.1.59
   15-methyl-3-hydroxy-hexa-decanoyl-ACP => 15-methyl-trans-hexa-dec-2-enoyl-ACP + H2O  (cytosol)
   MetaNetX MNXR27680

26. 15-methyl-trans-hexa-dec-2-enoyl-ACPNAD+ oxidoreductase (A-specific) (EAR15M16x), EC 1.3.1.9
   15-methyl-trans-hexa-dec-2-enoyl-ACP + H+ + NADH => 15-methyl-hexa-decanoyl-ACP + NAD+  (cytosol)
   Genes: ECP03048166_RS09820
   MetaNetX MNXR27718

27. 4-methyl-3-oxo-hexanoyl-ACPmalonyl-[acyl-carrier-protein] C-acyltransferase (decarboxylating) (3OAS4M3O6), EC 2.3.1.41
   2-methylbutanoyl-ACP,2-methylbutyryl-ACP + H+ + Malonyl-[acyl-carrier protein] => 4-methyl-3-oxo-hexanoyl-ACP + acyl carrier protein + CO2  (cytosol)
   Genes: ECP03048166_RS08555 and ECP03048166_RS08535
   MetaNetX MNXR47554

28. 4-methyl-3-oxo-hexanoyl-ACPNADP+ oxidoreductase (3OAR4M6), EC 1.1.1.100
   4-methyl-3-oxo-hexanoyl-ACP + H+ + NADPH <=> 4-methyl-3-hydroxy-hexanoyl-ACP + NADP+  (cytosol)
   Genes: ECP03048166_RS24840 or ECP03048166_RS08545
   MetaNetX MNXR27634

29. 4-methyl-3-hydroxy-hexanoyl-ACP hydro-lyase (3HAD4M6), EC 4.2.1.59
   4-methyl-3-hydroxy-hexanoyl-ACP => 4-methyl-trans-hex-2-enoyl-ACP + H2O  (cytosol)
   MetaNetX MNXR27635

30. 4-methyl-trans-hex-2-enoyl-ACPNAD+ oxidoreductase (A-specific) (EAR4M6x), EC 1.3.1.9
   4-methyl-trans-hex-2-enoyl-ACP + H+ + NADH => 4-methyl-hexanoyl-ACP + NAD+  (cytosol)
   Genes: ECP03048166_RS09820
   MetaNetX MNXR27707

31. 4-methyl-hexanoyl-ACPmalonyl-[acyl-carrier-protein] C-acyltransferase (decarboxylating) (3OAS4M6), EC 2.3.1.41
   4-methyl-hexanoyl-ACP + H+ + Malonyl-[acyl-carrier protein] => 6-methyl-3-oxo-octanoyl-ACP + acyl carrier protein + CO2  (cytosol)
   Genes: ECP03048166_RS08535 and ECP03048166_RS08555
   MetaNetX MNXR47555

32. 6-methyl-3-oxo-octanoyl-ACPNADP+ oxidoreductase (3OAR6M8), EC 1.1.1.100
   6-methyl-3-oxo-octanoyl-ACP + H+ + NADPH <=> 6-methyl-3-hydroxy-octanoyl-ACP + NADP+  (cytosol)
   Genes: ECP03048166_RS08545 or ECP03048166_RS24840
   MetaNetX MNXR27638

33. 6-methyl-3-hydroxy-octanoyl-ACP hydro-lyase (3HAD6M8), EC 4.2.1.59
   6-methyl-3-hydroxy-octanoyl-ACP => 6-methyl-trans-oct-2-enoyl-ACP + H2O  (cytosol)
   MetaNetX MNXR27639

34. 6-methyl-trans-oct-2-enoyl-ACPNAD+ oxidoreductase (A-specific) (EAR6M8x), EC 1.3.1.9
   6-methyl-trans-oct-2-enoyl-ACP + H+ + NADH => 6-methyl-octanoyl-ACP + NAD+  (cytosol)
   Genes: ECP03048166_RS09820
   MetaNetX MNXR27708

35. 6-methyl-octanoyl-ACPmalonyl-[acyl-carrier-protein] C-acyltransferase (decarboxylating) (3OAS6M8), EC 2.3.1.41
   6-methyl-octanoyl-ACP + H+ + Malonyl-[acyl-carrier protein] => 8-methyl-3-oxo-decanoyl-ACP + acyl carrier protein + CO2  (cytosol)
   Genes: ECP03048166_RS08535 and ECP03048166_RS08555
   MetaNetX MNXR47556

36. 8-methyl-3-oxo-decanoyl-ACPNADP+ oxidoreductase (3OAR8M10), EC 1.1.1.100
   8-methyl-3-oxo-decanoyl-ACP + H+ + NADPH <=> 8-methyl-3-hydroxy-decanoyl-ACP + NADP+  (cytosol)
   Genes: ECP03048166_RS08545 or ECP03048166_RS24840
   MetaNetX MNXR27642

37. 8-methyl-3-hydroxy-decanoyl-ACP hydro-lyase (3HAD8M10), EC 4.2.1.59
   8-methyl-3-hydroxy-decanoyl-ACP => 8-methyl-trans-dec-2-enoyl-ACP + H2O  (cytosol)
   MetaNetX MNXR27643

38. 8-methyl-trans-dec-2-enoyl-ACPNAD+ oxidoreductase (A-specific) (EAR8M10x), EC 1.3.1.9
   8-methyl-trans-dec-2-enoyl-ACP + H+ + NADH => 8-methyl-decanoyl-ACP + NAD+  (cytosol)
   Genes: ECP03048166_RS09820
   MetaNetX MNXR27709

39. 8-methyl-decanoyl-ACPmalonyl-[acyl-carrier-protein] C-acyltransferase (decarboxylating) (3OAS8M10), EC 2.3.1.41
   8-methyl-decanoyl-ACP + H+ + Malonyl-[acyl-carrier protein] => 10-methyl-3-oxo-dodecanoyl-ACP + acyl carrier protein + CO2  (cytosol)
   Genes: ECP03048166_RS08535 and ECP03048166_RS08555
   MetaNetX MNXR47557

40. 10-methyl-3-oxo-dodecanoyl-ACPNADP+ oxidoreductase (3OAR10M12), EC 1.1.1.100
   10-methyl-3-oxo-dodecanoyl-ACP + H+ + NADPH <=> 10-methyl-3-hydroxy-dodecanoyl-ACP + NADP+  (cytosol)
   Genes: ECP03048166_RS24840 or ECP03048166_RS08545
   MetaNetX MNXR27646

41. 10-methyl-3-hydroxy-dodecanoyl-ACP hydro-lyase (3HAD10M12), EC 4.2.1.59
   10-methyl-3-hydroxy-dodecanoyl-ACP => 10-methyl-trans-dodec-2-enoyl-ACP + H2O  (cytosol)
   MetaNetX MNXR27647

42. 10-methyl-trans-dodec-2-enoyl-ACPNAD+ oxidoreductase (A-specific) (EAR10M12x), EC 1.3.1.9
   10-methyl-trans-dodec-2-enoyl-ACP + H+ + NADH => 10-methyl-dodecanoyl-ACP + NAD+  (cytosol)
   Genes: ECP03048166_RS09820
   MetaNetX MNXR27710

43. 10-methyl-dodecanoyl-ACPmalonyl-[acyl-carrier-protein] C-acyltransferase (decarboxylating) (3OAS10M12), EC 2.3.1.41
   10-methyl-dodecanoyl-ACP + H+ + Malonyl-[acyl-carrier protein] => 12-methyl-3-oxo-tetra-decanoyl-ACP + acyl carrier protein + CO2  (cytosol)
   Genes: ECP03048166_RS08535 and ECP03048166_RS08555
   MetaNetX MNXR47558

44. 12-methyl-3-oxo-tetra-decanoyl-ACPNADP+ oxidoreductase (3OAR12M14), EC 1.1.1.100
   12-methyl-3-oxo-tetra-decanoyl-ACP + H+ + NADPH <=> 12-methyl-3-hydroxy-tetra-decanoyl-ACP + NADP+  (cytosol)
   Genes: ECP03048166_RS24840 or ECP03048166_RS08545
   MetaNetX MNXR27650

45. 12-methyl-3-hydroxy-tetra-decanoyl-ACP hydro-lyase (3HAD12M14), EC 4.2.1.59
   12-methyl-3-hydroxy-tetra-decanoyl-ACP => 12-methyl-trans-tetra-dec-2-enoyl-ACP + H2O  (cytosol)
   MetaNetX MNXR27651

46. 12-methyl-trans-tetra-dec-2-enoyl-ACPNAD+ oxidoreductase (A-specific) (EAR12M14x), EC 1.3.1.9
   12-methyl-trans-tetra-dec-2-enoyl-ACP + H+ + NADH => 12-methyl-tetra-decanoyl-ACP + NAD+  (cytosol)
   Genes: ECP03048166_RS09820
   MetaNetX MNXR27711

47. 12-methyl-tetra-decanoyl-ACPmalonyl-[acyl-carrier-protein] C-acyltransferase (decarboxylating) (3OAS12M14), EC 2.3.1.41
   12-methyl-tetra-decanoyl-ACP + H+ + Malonyl-[acyl-carrier protein] => 14-methyl-3-oxo-hexa-decanoyl-ACP + acyl carrier protein + CO2  (cytosol)
   Genes: ECP03048166_RS08555 and ECP03048166_RS08535
   MetaNetX MNXR47559

48. 14-methyl-3-oxo-hexa-decanoyl-ACPNADP+ oxidoreductase (3OAR14M16), EC 1.1.1.100
   14-methyl-3-oxo-hexa-decanoyl-ACP + H+ + NADPH <=> 14-methyl-3-hydroxy-hexa-decanoyl-ACP + NADP+  (cytosol)
   Genes: ECP03048166_RS08545 or ECP03048166_RS24840
   MetaNetX MNXR27654

49. 14-methyl-3-hydroxy-hexa-decanoyl-ACP hydro-lyase (3HAD14M16), EC 4.2.1.59
   14-methyl-3-hydroxy-hexa-decanoyl-ACP => 14-methyl-trans-hexa-dec-2-enoyl-ACP + H2O  (cytosol)
   MetaNetX MNXR27655

50. 14-methyl-trans-hexa-dec-2-enoyl-ACPNAD+ oxidoreductase (A-specific) (EAR14M16x), EC 1.3.1.9
   14-methyl-trans-hexa-dec-2-enoyl-ACP + H+ + NADH => 14-methyl-hexa-decanoyl-ACP + NAD+  (cytosol)
   Genes: ECP03048166_RS09820
   MetaNetX MNXR27712

51. 10-methyl-trans-undec-2-enoyl-ACPNAD+ oxidoreductase (A-specific) (EAR10M11x), EC 1.3.1.9
   10-methyl-trans-undec-2-enoyl-ACP + H+ + NADH => 10-methyl-undecanoyl-ACP + NAD+  (cytosol)
   Genes: ECP03048166_RS09820
   MetaNetX MNXR27722

52. 10-methyl-undecanoyl-ACPmalonyl-[acyl-carrier-protein] C-acyltransferase (decarboxylating) (3OAS10M11), EC 2.3.1.41
   10-methyl-undecanoyl-ACP + H+ + Malonyl-[acyl-carrier protein] => 12-methyl-3-oxo-tridecanoyl-ACP + acyl carrier protein + CO2  (cytosol)
   Genes: ECP03048166_RS08535 and ECP03048166_RS08555
   MetaNetX MNXR47572

53. 12-methyl-3-oxo-tridecanoyl-ACPNADP+ oxidoreductase (3OAR12M13), EC 1.1.1.100
   12-methyl-3-oxo-tridecanoyl-ACP + H+ + NADPH <=> 12-methyl-3-hydroxy-tridecanoyl-ACP + NADP+  (cytosol)
   Genes: ECP03048166_RS24840 or ECP03048166_RS08545
   MetaNetX MNXR27700

54. 12-methyl-trans-tridec-2-enoyl-ACPNAD+ oxidoreductase (A-specific) (EAR12M13x), EC 1.3.1.9
   12-methyl-trans-tridec-2-enoyl-ACP + H+ + NADH => 12-methyl-tridecanoyl-ACP + NAD+  (cytosol)
   Genes: ECP03048166_RS09820
   MetaNetX MNXR27723

55. 12-methyl-tridecanoyl-ACPmalonyl-[acyl-carrier-protein] C-acyltransferase (decarboxylating) (3OAS12M13), EC 2.3.1.41
   12-methyl-tridecanoyl-ACP + H+ + Malonyl-[acyl-carrier protein] => 14-methyl-3-oxo-pentadecanoyl-ACP + acyl carrier protein + CO2  (cytosol)
   Genes: ECP03048166_RS08555 and ECP03048166_RS08535
   MetaNetX MNXR47573

56. 14-methyl-3-oxo-pentadecanoyl-ACPNADP+ oxidoreductase (3OAR14M15), EC 1.1.1.100
   14-methyl-3-oxo-pentadecanoyl-ACP + H+ + NADPH <=> 14-methyl-3-hydroxy-pentadecanoyl-ACP + NADP+  (cytosol)
   Genes: ECP03048166_RS08545 or ECP03048166_RS24840
   MetaNetX MNXR27704

57. 14-methyl-trans-pentadec-2-enoyl-ACPNAD+ oxidoreductase (A-specific) (EAR14M15x), EC 1.3.1.9
   14-methyl-trans-pentadec-2-enoyl-ACP + H+ + NADH => 14-methyl-pentadecanoyl-ACP + NAD+  (cytosol)
   Genes: ECP03048166_RS09820
   MetaNetX MNXR27724

58. 4-methyl-trans-pent-2-enoyl-ACPNAD+ oxidoreductase (A-specific) (EAR4M5x), EC 1.3.1.9
   4-methyl-trans-pent-2-enoyl-ACP + H+ + NADH => 4-methyl-pentanoyl-ACP + NAD+  (cytosol)
   Genes: ECP03048166_RS09820
   MetaNetX MNXR27719

59. 4-methyl-pentanoyl-ACPmalonyl-[acyl-carrier-protein] C-acyltransferase (decarboxylating) (3OAS4M5), EC 2.3.1.41
   4-methyl-pentanoyl-ACP + H+ + Malonyl-[acyl-carrier protein] => 6-methyl-3-oxo-heptanoyl-ACP + acyl carrier protein + CO2  (cytosol)
   Genes: ECP03048166_RS08555 and ECP03048166_RS08535
   MetaNetX MNXR47569

60. 6-methyl-3-oxo-heptanoyl-ACPNADP+ oxidoreductase (3OAR6M7), EC 1.1.1.100
   6-methyl-3-oxo-heptanoyl-ACP + H+ + NADPH <=> 6-methyl-3-hydroxy-heptanoyl-ACP + NADP+  (cytosol)
   Genes: ECP03048166_RS08545 or ECP03048166_RS24840
   MetaNetX MNXR27688

61. 6-methyl-trans-hept-2-enoyl-ACPNAD+ oxidoreductase (A-specific) (EAR6M7x), EC 1.3.1.9
   6-methyl-trans-hept-2-enoyl-ACP + H+ + NADH => 6-methyl-heptanoyl-ACP + NAD+  (cytosol)
   Genes: ECP03048166_RS09820
   MetaNetX MNXR27720

62. 6-methyl-heptanoyl-ACPmalonyl-[acyl-carrier-protein] C-acyltransferase (decarboxylating) (3OAS6M7), EC 2.3.1.41
   6-methyl-heptanoyl-ACP + H+ + Malonyl-[acyl-carrier protein] => 8-methyl-3-oxo-nonanoyl-ACP + acyl carrier protein + CO2  (cytosol)
   Genes: ECP03048166_RS08555 and ECP03048166_RS08535
   MetaNetX MNXR47570

63. 8-methyl-3-oxo-nonanoyl-ACPNADP+ oxidoreductase (3OAR8M9), EC 1.1.1.100
   8-methyl-3-oxo-nonanoyl-ACP + H+ + NADPH <=> 8-methyl-3-hydroxy-nonanoyl-ACP + NADP+  (cytosol)
   Genes: ECP03048166_RS24840 or ECP03048166_RS08545
   MetaNetX MNXR27692

64. 8-methyl-trans-non-2-enoyl-ACPNAD+ oxidoreductase (A-specific) (EAR8M9x), EC 1.3.1.9
   8-methyl-trans-non-2-enoyl-ACP + H+ + NADH => 8-methyl-nonanoyl-ACP + NAD+  (cytosol)
   Genes: ECP03048166_RS09820
   MetaNetX MNXR27721

65. 8-methyl-nonanoyl-ACPmalonyl-[acyl-carrier-protein] C-acyltransferase (decarboxylating) (3OAS8M9), EC 2.3.1.41
   8-methyl-nonanoyl-ACP + H+ + Malonyl-[acyl-carrier protein] => 10-methyl-3-oxo-undecanoyl-ACP + acyl carrier protein + CO2  (cytosol)
   Genes: ECP03048166_RS08555 and ECP03048166_RS08535
   MetaNetX MNXR47571

66. 10-methyl-3-oxo-undecanoyl-ACPNADP+ oxidoreductase (3OAR10M11), EC 1.1.1.100
   10-methyl-3-oxo-undecanoyl-ACP + H+ + NADPH <=> 10-methyl-3-hydroxy-undecanoyl-ACP + NADP+  (cytosol)
   Genes: ECP03048166_RS08545 or ECP03048166_RS24840
   MetaNetX MNXR27696

67. 3-hydroxyacyl-CoA dehydratase (3-hydroxyisobutyryl-CoA) (ECOAH12), EC 4.2.1.17
   2-Methylprop-2-enoyl-CoA + H2O => (S)-3-Hydroxyisobutyryl-CoA  (cytosol)
   Genes: ECP03048166_RS14855 or ECP03048166_RS22875
   MetaNetX MNXR32870

68. 3-hydroxyacyl-CoA ((R)-3-hydroxybutanoyl-CoA) (ECOAH1R), EC 4.2.1.55
   (R)-3-hydroxybutanoyl-CoA(4-) <=> crotonoyl-CoA(4-) + H2O  (cytosol)
   Genes: ECP03048166_RS24830
   MetaNetX MNXR154

69. 3-hydroxyacyl-CoA dehydratase (3-hydroxybutanoyl-CoA) (ECOAH1), EC 4.2.1.17
   (S)-3-hydroxybutanoyl-CoA(4-) <=> crotonoyl-CoA(4-) + H2O  (cytosol)
   Genes: ECP03048166_RS22875 or ECP03048166_RS14855
   MetaNetX MNXR1863

70. 2-Methylprop-2-enoyl-CoA (2-Methylbut-2-enoyl-CoA) (ECOAH9), EC 4.2.1.17
   2-methylcrotonoyl-CoA(4-) + H2O <=> (2S,3S)-3-hydroxy-2-methylbutanoyl-CoA(4-)  (cytosol)
   Genes: ECP03048166_RS22875 or ECP03048166_RS14855
   MetaNetX MNXR1873

71. 3-hydroxyacyl-CoA dehydrogenase (2-Methylacetoacetyl-CoA) (HACD9), EC 1.1.1.35
   (2S,3S)-3-hydroxy-2-methylbutanoyl-CoA(4-) + NAD+ <=> 2-methylacetoacetyl-CoA(4-) + H+ + NADH  (cytosol)
   Genes: (ECP03048166_RS14855 or ECP03048166_RS22875) and unknown gene
   MetaNetX MNXR2909

72. Fatty-Acid- Coenzyme A Ligase (Tetradecanoate) (FACOAL140i), EC 6.2.1.3
   ATP + CoA + tetradecanoate (n-C14:0) => AMP + Diphosphate + Tetradecanoyl-CoA (n-C14:0CoA)  (cytosol)
   Genes: ECP03048166_RS12185

73. C160 Fatty Acid Activation (FACOAL160i), EC 6.2.1.3
   ATP + CoA + Hexadecanoate (n-C16:0) => AMP + Palmitoyl-CoA (n-C16:0CoA) + Diphosphate  (cytosol)
   Genes: ECP03048166_RS12185

74. Fatty-Acid- Coenzyme A Ligase (Hexadecenoate) (FACOAL161)
   ATP + CoA + Hexadecenoate (n-C16:1) <=> AMP + Hexadecenoyl-CoA (n-C16:1CoA) + Diphosphate  (cytosol)
   Genes: ECP03048166_RS12185
   MetaNetX MNXR99156

75. C180 Fatty Acid Activation (FACOAL180i), EC 6.2.1.3
   ATP + CoA + octadecanoate (n-C18:0) => AMP + Diphosphate + Stearoyl-CoA (n-C18:0CoA)  (cytosol)
   Genes: ECP03048166_RS12185

76. C181 Fatty Acid Activation (FACOAL181i), EC 6.2.1.3
   ATP + CoA + octadecenoate (n-C18:1) => AMP + Octadecenoyl-CoA (n-C18:1CoA) + Diphosphate  (cytosol)
   Genes: ECP03048166_RS12185

77. fatty-acid--CoA ligase (ANTEISO15) (FACOALAI15), EC 6.2.1.3
   ATP + CoA + Fatty acid (Anteiso-C15:0) <=> fa4coa,Anteiso-C15:0 CoA Anteisopentadecanoyl-CoA + AMP + Diphosphate  (cytosol)
   Genes: ECP03048166_RS12185
   MetaNetX MNXR27602

78. fatty-acid--CoA ligase (ANTEISO17) (FACOALAI17), EC 6.2.1.3
   ATP + CoA + Fatty acid (Anteiso-C17:0) <=> fa12coa,Anteiso-C17:0 CoA Anteisoheptadecanoyl-CoA + AMP + Diphosphate  (cytosol)
   Genes: ECP03048166_RS12185
   MetaNetX MNXR27605

79. fatty-acid--CoA ligase (ISO14) (FACOALI14), EC 6.2.1.3
   ATP + CoA + Fatty acid (Iso-C14:0) <=> AMP + fa1coa,Iso-C14:0 CoA Isotetradecanoyl-CoA + Diphosphate  (cytosol)
   Genes: ECP03048166_RS12185
   MetaNetX MNXR27601

80. fatty-acid--CoA ligase (ISO15) (FACOALI15), EC 6.2.1.3
   ATP + CoA + Fatty acid (Iso-C15:0) <=> AMP + fa3coa,Iso-C15:0 CoA Isopentadecanoyl-CoA + Diphosphate  (cytosol)
   Genes: ECP03048166_RS12185
   MetaNetX MNXR27603

81. fatty-acid--CoA ligase (ISO16) (FACOALI16), EC 6.2.1.3
   ATP + CoA + Fatty acid (iso-C16:0) <=> AMP + fa6coa,Iso-C16:0 CoA Isohexadecanoyl-CoA + Diphosphate  (cytosol)
   Genes: ECP03048166_RS12185
   MetaNetX MNXR27604

82. fatty-acid--CoA ligase (ISO17) (FACOALI17), EC 6.2.1.3
   ATP + CoA + Fatty acid (Iso-C17:0) <=> AMP + fa11coa, Iso-C17:0 CoA Isoheptadecanoyl-CoA + Diphosphate  (cytosol)
   Genes: ECP03048166_RS12185
   MetaNetX MNXR27606

83. 3-hydroxyacyl-CoA dehydrogenase (acetoacetyl-CoA) (HACD1), EC 1.1.1.35
   Acetoacetyl-CoA + H+ + NADH <=> (S)-3-hydroxybutanoyl-CoA(4-) + NAD+  (cytosol)
   Genes: unknown gene and (ECP03048166_RS22875 or ECP03048166_RS14855)
   MetaNetX MNXR2899

84. 3-hydroxyacyl-CoA dehydrogenase (3-oxohexanoyl-CoA) (HACD2), EC 1.1.1.35
   3-Oxohexanoyl-CoA + H+ + NADH <=> (S)-3-Hydroxyhexanoyl-CoA + NAD+  (cytosol)
   Genes: (ECP03048166_RS22875 or ECP03048166_RS14855) and unknown gene
   MetaNetX MNXR2901

85. 3-hydroxyacyl-CoA dehydrogenase (3-oxooctanoyl-CoA) (HACD3), EC 1.1.1.35
   3-Oxooctanoyl-CoA + H+ + NADH <=> (S)-3-Hydroxyoctanoyl-CoA + NAD+  (cytosol)
   Genes: (ECP03048166_RS14855 or ECP03048166_RS22875) and unknown gene
   MetaNetX MNXR2902

86. 3-hydroxyacyl-CoA dehydratase (3-hydroxyoctanoyl-CoA) (ECOAH3), EC 4.2.1.17
   (S)-3-Hydroxyoctanoyl-CoA <=> H2O + trans-Oct-2-enoyl-CoA  (cytosol)
   Genes: ECP03048166_RS14855 or ECP03048166_RS22875
   MetaNetX MNXR1867

87. 3-hydroxyacyl-CoA dehydrogenase (3-oxodecanoyl-CoA) (HACD4), EC 1.1.1.35
   3-Oxodecanoyl-CoA + H+ + NADH <=> (S)-3-Hydroxydecanoyl-CoA + NAD+  (cytosol)
   Genes: unknown gene and (ECP03048166_RS22875 or ECP03048166_RS14855)
   MetaNetX MNXR2903

88. 3-hydroxyacyl-CoA dehydratase (3-hydroxydecanoyl-CoA) (ECOAH4), EC 4.2.1.17
   (S)-3-Hydroxydecanoyl-CoA <=> trans-Dec-2-enoyl-CoA + H2O  (cytosol)
   Genes: ECP03048166_RS14855 or ECP03048166_RS22875
   MetaNetX MNXR1868

89. 3-hydroxyacyl-CoA dehydrogenase (3-oxododecanoyl-CoA) (HACD5), EC 1.1.1.35
   3-Oxododecanoyl-CoA + H+ + NADH <=> (S)-3-Hydroxydodecanoyl-CoA + NAD+  (cytosol)
   Genes: unknown gene and (ECP03048166_RS14855 or ECP03048166_RS22875)
   MetaNetX MNXR2904

90. 3-hydroxyacyl-CoA dehydratase (3-hydroxydodecanoyl-CoA) (ECOAH5), EC 4.2.1.17
   (S)-3-Hydroxydodecanoyl-CoA <=> trans-Dodec-2-enoyl-CoA + H2O  (cytosol)
   Genes: ECP03048166_RS14855 or ECP03048166_RS22875
   MetaNetX MNXR1869

91. 3-hydroxyacyl-CoA dehydrogenase (3-oxotetradecanoyl-CoA) (HACD6), EC 1.1.1.35
   3-Oxotetradecanoyl-CoA + H+ + NADH <=> (S)-3-Hydroxytetradecanoyl-CoA + NAD+  (cytosol)
   Genes: unknown gene and (ECP03048166_RS22875 or ECP03048166_RS14855)
   MetaNetX MNXR2905

92. 3-hydroxyacyl-CoA dehydratase (3-hydroxytetradecanoyl-CoA) (ECOAH6), EC 4.2.1.17
   (S)-3-Hydroxytetradecanoyl-CoA <=> H2O + trans-Tetradec-2-enoyl-CoA  (cytosol)
   Genes: ECP03048166_RS14855 or ECP03048166_RS22875
   MetaNetX MNXR1870

93. 3-hydroxyacyl-CoA dehydrogenase (3-oxohexadecanoyl-CoA) (HACD7), EC 1.1.1.35
   3-oxopalmitoyl-CoA(4-) + H+ + NADH <=> (S)-3-Hydroxyhexadecanoyl-CoA + NAD+  (cytosol)
   Genes: (ECP03048166_RS14855 or ECP03048166_RS22875) and unknown gene
   MetaNetX MNXR2906

94. 3-hydroxyacyl-CoA dehydratase (3-hydroxyhexadecanoyl-CoA) (ECOAH7), EC 4.2.1.17
   (S)-3-Hydroxyhexadecanoyl-CoA <=> H2O + trans-Hexadec-2-enoyl-CoA  (cytosol)
   Genes: ECP03048166_RS22875 or ECP03048166_RS14855
   MetaNetX MNXR1871

95. 3-hydroxyadipyl-CoA dehydrogenase (NADH) (HADPCOADH3), EC 1.1.1.35
   (3S)-3-Hydroxyadipyl-CoA + NAD+ => H+ + NADH + 3-Oxoadipyl-CoA  (cytosol)
   Genes: unknown gene and (ECP03048166_RS14855 or ECP03048166_RS22875)
   MetaNetX MNXR60328

96. beta-ketoacyl-ACP synthase (KAS14), EC 2.3.1.41
   Acetyl-ACP + H+ + Malonyl-[acyl-carrier protein] => acyl carrier protein + Acetoacetyl-ACP + CO2  (cytosol)
   Genes: (ECP03048166_RS08535 and ECP03048166_RS08555) or ECP03048166_RS14770
   MetaNetX MNXR83172

97. 3-oxoacyl-[acyl-carrier-protein] reductase (n-C4:0) (3OAR40), EC 1.1.1.100
   Acetoacetyl-ACP + H+ + NADPH <=> (3R)-3-Hydroxyacyl-[acyl-carrier protein] + NADP+  (cytosol)
   Genes: ECP03048166_RS24840 or ECP03048166_RS08545
   MetaNetX MNXR74285

98. 3-hydroxyacyl-[acyl-carrier-protein] dehydratase (n-C4:0) (3HAD40), EC 4.2.1.59
   (3R)-3-Hydroxyacyl-[acyl-carrier protein] => But-2-enoyl-[acyl-carrier protein] + H2O  (cytosol)
   MetaNetX MNXR71008

99. enoyl-[acyl-carrier-protein] reductase (NADH) (n-C4:0) (EAR40x), EC 1.3.1.9
   But-2-enoyl-[acyl-carrier protein] + H+ + NADH => Butyryl-ACP (n-C4:0ACP) + NAD+  (cytosol)
   Genes: ECP03048166_RS09820

100. 3-oxoacyl-[acyl-carrier-protein] synthase (n-C6:0) (3OAS60), EC 2.3.1.41
   Butyryl-ACP (n-C4:0ACP) + H+ + Malonyl-[acyl-carrier protein] => 3-Oxohexanoyl-[acyl-carrier protein] + acyl carrier protein + CO2  (cytosol)
   Genes: (ECP03048166_RS08535 and ECP03048166_RS08555) or ECP03048166_RS14770
   MetaNetX MNXR81385

101. 3-oxoacyl-[acyl-carrier-protein] reductase (n-C6:0) (3OAR60), EC 1.1.1.100
   3-Oxohexanoyl-[acyl-carrier protein] + H+ + NADPH <=> (R)-3-Hydroxyhexanoyl-[acyl-carrier protein] + NADP+  (cytosol)
   Genes: ECP03048166_RS24840 or ECP03048166_RS08545
   MetaNetX MNXR68190

102. 3-hydroxyacyl-[acyl-carrier-protein] dehydratase (n-C6:0) (3HAD60), EC 4.2.1.59
   (R)-3-Hydroxyhexanoyl-[acyl-carrier protein] => H2O + trans-Hex-2-enoyl-[acyl-carrier protein]  (cytosol)
   MetaNetX MNXR68177

103. enoyl-[acyl-carrier-protein] reductase (NADH) (n-C6:0) (EAR60x), EC 1.3.1.9
   H+ + NADH + trans-Hex-2-enoyl-[acyl-carrier protein] => Hexanoyl-ACP (n-C6:0ACP) + NAD+  (cytosol)
   Genes: ECP03048166_RS09820
   MetaNetX MNXR68780

104. 3-oxoacyl-[acyl-carrier-protein] synthase (n-C8:0) (3OAS80), EC 2.3.1.41
   H+ + Hexanoyl-ACP (n-C6:0ACP) + Malonyl-[acyl-carrier protein] => 3-Oxooctanoyl-[acyl-carrier protein] + acyl carrier protein + CO2  (cytosol)
   Genes: (ECP03048166_RS08555 and ECP03048166_RS08535) or ECP03048166_RS14770
   MetaNetX MNXR81386

105. 3-oxoacyl-[acyl-carrier-protein] reductase (n-C8:0) (3OAR80), EC 1.1.1.100
   3-Oxooctanoyl-[acyl-carrier protein] + H+ + NADPH <=> (R)-3-Hydroxyoctanoyl-[acyl-carrier protein] + NADP+  (cytosol)
   Genes: ECP03048166_RS24840 or ECP03048166_RS08545
   MetaNetX MNXR68191

106. 3-hydroxyacyl-[acyl-carrier-protein] dehydratase (n-C8:0) (3HAD80), EC 4.2.1.59
   (R)-3-Hydroxyoctanoyl-[acyl-carrier protein] => H2O + trans-Oct-2-enoyl-[acyl-carrier protein]  (cytosol)
   MetaNetX MNXR68178

107. enoyl-[acyl-carrier-protein] reductase (NADH) (n-C8:0) (EAR80x), EC 1.3.1.9
   H+ + NADH + trans-Oct-2-enoyl-[acyl-carrier protein] => NAD+ + Octanoyl-ACP (n-C8:0ACP)  (cytosol)
   Genes: ECP03048166_RS09820
   MetaNetX MNXR68782

108. 3-oxoacyl-[acyl-carrier-protein] synthase (n-C10:0) (3OAS100), EC 2.3.1.41
   H+ + Malonyl-[acyl-carrier protein] + Octanoyl-ACP (n-C8:0ACP) => 3-Oxodecanoyl-[acyl-carrier protein] + acyl carrier protein + CO2  (cytosol)
   Genes: (ECP03048166_RS08535 and ECP03048166_RS08555) or ECP03048166_RS14770
   MetaNetX MNXR81380

109. 3-oxoacyl-[acyl-carrier-protein] reductase (n-C10:0) (3OAR100), EC 1.1.1.100
   3-Oxodecanoyl-[acyl-carrier protein] + H+ + NADPH <=> (R)-3-Hydroxydecanoyl-[acyl-carrier protein] + NADP+  (cytosol)
   Genes: ECP03048166_RS08545 or ECP03048166_RS24840
   MetaNetX MNXR68183

110. 3-hydroxyacyl-[acyl-carrier-protein] dehydratase (n-C10:0) (3HAD100), EC 4.2.1.59
   (R)-3-Hydroxydecanoyl-[acyl-carrier protein] => H2O + trans-Dec-2-enoyl-[acyl-carrier protein]  (cytosol)
   MetaNetX MNXR68167

111. enoyl-[acyl-carrier-protein] reductase (NADH) (n-C10:0) (EAR100x), EC 1.3.1.9
   H+ + NADH + trans-Dec-2-enoyl-[acyl-carrier protein] => Decanoyl-ACP (n-C10:0ACP) + NAD+  (cytosol)
   Genes: ECP03048166_RS09820
   MetaNetX MNXR68768

112. 3-oxoacyl-[acyl-carrier-protein] synthase (n-C12:0) (3OAS120), EC 2.3.1.41
   Decanoyl-ACP (n-C10:0ACP) + H+ + Malonyl-[acyl-carrier protein] => 3-Oxododecanoyl-[acyl-carrier protein] + acyl carrier protein + CO2  (cytosol)
   Genes: (ECP03048166_RS08555 and ECP03048166_RS08535) or ECP03048166_RS14770
   MetaNetX MNXR81381

113. 3-oxoacyl-[acyl-carrier-protein] reductase (n-C12:0) (3OAR120), EC 1.1.1.100
   3-Oxododecanoyl-[acyl-carrier protein] + H+ + NADPH <=> (R)-3-Hydroxydodecanoyl-[acyl-carrier protein] + NADP+  (cytosol)
   Genes: ECP03048166_RS08545 or ECP03048166_RS24840
   MetaNetX MNXR68184

114. 3-hydroxyacyl-[acyl-carrier-protein] dehydratase (n-C12:0) (3HAD120), EC 4.2.1.59
   (R)-3-Hydroxydodecanoyl-[acyl-carrier protein] => H2O + trans-Dodec-2-enoyl-[acyl-carrier protein]  (cytosol)
   MetaNetX MNXR68168

115. enoyl-[acyl-carrier-protein] reductase (NADH) (n-C12:0) (EAR120x), EC 1.3.1.9
   H+ + NADH + trans-Dodec-2-enoyl-[acyl-carrier protein] => Dodecanoyl-ACP (n-C12:0ACP) + NAD+  (cytosol)
   Genes: ECP03048166_RS09820
   MetaNetX MNXR68770

116. 3-oxoacyl-[acyl-carrier-protein] synthase (n-C14:0) (3OAS140), EC 2.3.1.41
   Dodecanoyl-ACP (n-C12:0ACP) + H+ + Malonyl-[acyl-carrier protein] => 3-Oxotetradecanoyl-[acyl-carrier protein] + acyl carrier protein + CO2  (cytosol)
   Genes: (ECP03048166_RS08555 and ECP03048166_RS08535) or ECP03048166_RS14770
   MetaNetX MNXR81382

117. 3-oxoacyl-[acyl-carrier-protein] reductase (n-C14:0) (3OAR140), EC 1.1.1.100
   3-Oxotetradecanoyl-[acyl-carrier protein] + H+ + NADPH <=> (R)-3-Hydroxytetradecanoyl-[acyl-carrier protein] + NADP+  (cytosol)
   Genes: ECP03048166_RS08545 or ECP03048166_RS24840
   MetaNetX MNXR68185

118. 3-hydroxyacyl-[acyl-carrier-protein] dehydratase (n-C14:0) (3HAD140), EC 4.2.1.59
   (R)-3-Hydroxytetradecanoyl-[acyl-carrier protein] => H2O + trans-Tetradec-2-enoyl-[acyl-carrier protein]  (cytosol)
   MetaNetX MNXR68170

119. enoyl-[acyl-carrier-protein] reductase (NADH) (n-C14:0) (EAR140x), EC 1.3.1.9
   H+ + NADH + trans-Tetradec-2-enoyl-[acyl-carrier protein] => Myristoyl-ACP (n-C14:0ACP) + NAD+  (cytosol)
   Genes: ECP03048166_RS09820
   MetaNetX MNXR68773

120. 3-oxoacyl-[acyl-carrier-protein] synthase (n-C16:0) (3OAS160), EC 2.3.1.41
   H+ + Malonyl-[acyl-carrier protein] + Myristoyl-ACP (n-C14:0ACP) => 3-Oxohexadecanoyl-[acyl-carrier protein] + acyl carrier protein + CO2  (cytosol)
   Genes: (ECP03048166_RS08535 and ECP03048166_RS08555) or ECP03048166_RS14770
   MetaNetX MNXR81383

121. 3-oxoacyl-[acyl-carrier-protein] reductase (n-C16:0) (3OAR160), EC 1.1.1.100
   3-Oxohexadecanoyl-[acyl-carrier protein] + H+ + NADPH <=> R-3-hydroxypalmitoyl-[acyl-carrier protein] + NADP+  (cytosol)
   Genes: ECP03048166_RS08545 or ECP03048166_RS24840
   MetaNetX MNXR68186

122. 3-hydroxyacyl-[acyl-carrier-protein] dehydratase (n-C16:0) (3HAD160), EC 4.2.1.59
   R-3-hydroxypalmitoyl-[acyl-carrier protein] => H2O + trans-Hexadec-2-enoyl-[acyl-carrier protein]  (cytosol)
   MetaNetX MNXR68172

123. enoyl-[acyl-carrier-protein] reductase (NADH) (n-C16:0) (EAR160x), EC 1.3.1.9
   H+ + NADH + trans-Hexadec-2-enoyl-[acyl-carrier protein] => NAD+ + Palmitoyl-ACP (n-C16:0ACP)  (cytosol)
   Genes: ECP03048166_RS09820
   MetaNetX MNXR74372

124. 3-oxoacyl-[acyl-carrier-protein] synthase (n-C18:0) (3OAS180), EC 2.3.1.41
   H+ + Malonyl-[acyl-carrier protein] + Palmitoyl-ACP (n-C16:0ACP) => 3-Oxooctadecanoyl-[acyl-carrier protein] + acyl carrier protein + CO2  (cytosol)
   Genes: ECP03048166_RS08555 and ECP03048166_RS08535
   MetaNetX MNXR79893

125. 3-oxoacyl-[acyl-carrier-protein] reductase (n-C18:0) (3OAR180), EC 1.1.1.100
   3-Oxooctadecanoyl-[acyl-carrier protein] + H+ + NADPH <=> (R)-3-Hydroxyoctadecanoyl-[acyl-carrier protein] + NADP+  (cytosol)
   Genes: ECP03048166_RS24840 or ECP03048166_RS08545
   MetaNetX MNXR27735

126. 3-hydroxyacyl-[acyl-carrier-protein] dehydratase (n-C18:0) (3HAD180), EC 4.2.1.59
   (R)-3-Hydroxyoctadecanoyl-[acyl-carrier protein] => H2O + trans-octadec-2-enoyl-[acyl-carrier protein]  (cytosol)
   MetaNetX MNXR27736

127. enoyl-[acyl-carrier-protein] reductase (NADH) (n-C18:0) (EAR180x), EC 1.3.1.9
   H+ + NADH + trans-octadec-2-enoyl-[acyl-carrier protein] => NAD+ + Octadecanoyl-ACP (n-C18:0ACP)  (cytosol)
   Genes: ECP03048166_RS09820
   MetaNetX MNXR27738